Threonine and Lysine Metabolism in an organism or community that the file does not name
Subsystem of JX_bin_10_pep (JianfengLiu1/Biohydrogen_GEMs_iMeta), a genome-scale metabolic model of an organism or community that the file does not name. It holds 9 reactions and 6 genes.
The model file names no subsystems; reactions are grouped by the subsystem or pathway that their identifiers have in BiGG, VMH, KEGG or MetaCyc, so a group may be only a fragment of its pathway.

- L-Aspartate + ATP ⇌ 4-Phospho-L-aspartate + ADP in the cytosol. Aspartate kinase (EC 2.7.2.4), encoded by JX_bin_10_GM000303 or JX_bin_10_GM001225.
- L-Aspartate 4-semialdehyde + NADP+ + Phosphate ⇌ 4-Phospho-L-aspartate + H+ + NADPH in the cytosol. Aspartate-semialdehyde dehydrogenase (EC 1.2.1.11), encoded by JX_bin_10_GM000304.
- LL-2,6-Diaminoheptanedioate ⇌ Meso-2,6-Diaminoheptanedioate in the cytosol. Diaminopimelate epimerase (EC 5.1.1.7), encoded by JX_bin_10_GM001384.
- Meso-2,6-Diaminoheptanedioate + H+ → CO2 + L-Lysine in the cytosol. Diaminopimelate decarboxylase (EC 4.1.1.20), encoded by JX_bin_10_GM001004.
- L-Homoserine + NADP+ ⇌ L-Aspartate 4-semialdehyde + H+ + NADPH in the cytosol. Homoserine dehydrogenase (NADPH) (EC 1.1.1.3), no gene assigned.
- L-Aspartate 4-semialdehyde + Pyruvate → 2,3-Dihydrodipicolinate + 2 H2O + H+ in the cytosol. Dihydrodipicolinate synthase, no gene assigned.
- 2,3-Dihydrodipicolinate + H+ + NADPH → 2,3,4,5-Tetrahydrodipicolinate + NADP+ in the cytosol. Dihydrodipicolinate reductase (NADPH) (EC 1.3.1.26), no gene assigned.
- H2O + O-Phospho-L-homoserine → Phosphate + L-Threonine in the cytosol. Threonine synthase (EC 4.2.3.1), no gene assigned.
- L-Threonine → Acetaldehyde + Glycine in the cytosol. Threonine aldolase (EC 4.1.2.48, 4.1.2.5), encoded by JX_bin_10_GM000888.